# Cardiolipin Biosynthesis CL(a-13:0/i-15:0/16:0/i-24:0) (PW532942)

Organism: Mus musculus
Category: Metabolic
Propagated by homology from PW406423

## Summary
Cardiolipin (CL) is an important component of the inner mitochondrial membrane where it constitutes about 20% of the total lipid composition. It is essential for the optimal function of numerous enzymes that are involved in mitochondrial energy metabolism (Wikipedia). Cardiolipin biosynthesis occurs mainly in the mitochondria, but there also exists an alternative synthesis route for CDP-diacylglycerol that takes place in the endoplasmic reticulum. This second route may supplement this pathway. All membrane-localized enzymes are coloured dark green in the image. First, dihydroxyacetone phosphate (or glycerone phosphate) from glycolysis is used by the cytosolic enzyme glycerol-3-phosphate dehydrogenase [NAD(+)] to synthesize sn-glycerol 3-phosphate. Second, the mitochondrial outer membrane enzyme glycerol-3-phosphate acyltransferase esterifies an acyl-group to the sn-1 position of sn-glycerol 3-phosphate to form 1-acyl-sn-glycerol 3-phosphate (lysophosphatidic acid or LPA). Third, the enzyme 1-acyl-sn-glycerol-3-phosphate acyltransferase converts LPA into phosphatidic acid (PA or 1,2-diacyl-sn-glycerol 3-phosphate) by esterifying an acyl-group to the sn-2 position of the glycerol backbone. PA is then transferred to the inner mitochondrial membrane to continue cardiolipin synthesis. Fourth, magnesium-dependent phosphatidate cytidylyltransferase catalyzes the conversion of PA into CDP-diacylglycerol. Fifth, CDP-diacylglycerol--glycerol-3-phosphate 3-phosphatidyltransferase synthesizes phosphatidylglycerophosphate (PGP). Sixth, phosphatidylglycerophosphatase and protein-tyrosine phosphatase dephosphorylates PGP to form phosphatidylglycerol (PG). Last, cardiolipin synthase catalyzes the synthesis of cardiolipin by transferring a phosphatidyl group from a second CDP-diacylglycerol to PG. It requires a divalent metal cation cofactor.

## Proteins
Glycerol-3-phosphate dehydrogenase [NAD(+)], cytoplasmic (Gpd1, P13707); Glycerol-3-phosphate dehydrogenase [NAD(+)], cytoplasmic (Gpd1, Q5DTS5); 1-Acyl-sn-glycerol-3-phosphate acyltransferase epsilon (Agpat5, Q9D1E8); 1-acyl-sn-glycerol-3-phosphate acyltransferase epsilon (Agpat5, Q8CGN6); Phosphatidate cytidylyltransferase 2 (Cds2, Q99L43); Phosphatidate cytidylyltransferase 2 (Cds2, Q6NSU1); CDP-diacylglycerol--glycerol-3-phosphate 3-phosphatidyltransferase, mitochondrial (Pgs1, Q8BHF7); CDP-diacylglycerol--glycerol-3-phosphate 3-phosphatidyltransferase, mitochondrial (Pgs1, Q8R4R7); Phosphatidylglycerophosphatase and protein-tyrosine phosphatase 1 (Ptpmt1, Q66GT5); Phosphatidylglycerophosphatase and protein-tyrosine phosphatase 1 (Ptpmt1, Q9D622); Glycerol-3-phosphate acyltransferase; Cardiolipin synthase

## Genes in the diagram
Gpam, Crls1

## Metabolites
Anteisotridecanoyl-CoA; CDP-DG(a-13:0/i-15:0); Coenzyme A; Cytidine monophosphate; Cytidine triphosphate; Dihydroxyacetone phosphate; Glycerol 3-phosphate; Hydrogen Ion; Isopentadecanoyl-CoA; LysoPA(a-13:0/0:0); NAD; NADH; PA(a-13:0/i-15:0); PG(16:0/16:0); PGP(a-13:0/i-15:0); Phosphate; Pyrophosphate; Water

## Reactions among these elements
1. Dihydroxyacetone phosphate + NADH => Glycerol 3-phosphate + NAD; enzyme: Glycerol-3-phosphate dehydrogenase [NAD(+)], cytoplasmic (Gpd1)
2. Anteisotridecanoyl-CoA + Glycerol 3-phosphate => Coenzyme A + LysoPA(a-13:0/0:0); enzyme: Glycerol-3-phosphate acyltransferase
3. LysoPA(a-13:0/0:0) + Isopentadecanoyl-CoA => PA(a-13:0/i-15:0) + Coenzyme A; enzyme: 1-Acyl-sn-glycerol-3-phosphate acyltransferase epsilon
4. Cytidine triphosphate + PA(a-13:0/i-15:0) => Pyrophosphate + CDP-DG(a-13:0/i-15:0); enzyme: Phosphatidate cytidylyltransferase 2
5. CDP-DG(a-13:0/i-15:0) + Glycerol 3-phosphate => PGP(a-13:0/i-15:0) + Cytidine monophosphate; enzyme: CDP-diacylglycerol--glycerol-3-phosphate 3-phosphatidyltransferase, mitochondrial